SRR22360821_bin.11 (ParkinsonLab/Chicken_microbiome): palmitate biosynthesis I (type I fatty acid synthase)
Organism: an organism or community that the file does not name
23 reactions and 6 genes.

1. Butyryl-[acyl-carrier protein]:malonyl-CoA C-acyltransferase(decarboxylating, oxoacyl- and enoyl-reducing), EC 1.3.1.9
   H+ + NADH + But-2-enoyl-[acyl-carrier protein] -> NAD + Butyryl-ACP  (cytosol)
   Genes: k141_39341_2503_1790 or k141_70508_730_2

2. butyryl-[acyl-carrier protein]:malonyl-[acyl-carrier-protein] C-acyltransferase (decarboxylating), EC 2.3.1.179, 2.3.1.41
   H+ + Butyryl-ACP + Malonyl-acyl-carrierprotein- -> CO2 + 3-Oxohexanoyl-[acp] + ACP  (cytosol)
   Genes: k141_2676_1629_709 or k141_70508_1980_1039

3. (3R)-3-Hydroxyhexanoyl-[acyl-carrier-protein]:NADP+ oxidoreductase, EC 1.1.1.100
   NADP + D-3-Hydroxyhexanoyl-[acp] <-> H+ + NADPH + 3-Oxohexanoyl-[acp]  (cytosol)
   Genes: k141_39341_891_160

4. acetyl-CoA:[acyl-carrier-protein] S-acetyltransferase, EC 2.3.1.180
   Acetyl-CoA + ACP <-> CoA + Acetyl-ACP  (cytosol)
   Genes: k141_70508_1980_1039

5. Acyl-[acyl-carrier-protein]:malonyl-[acyl-carrier-protein] C-acyltransferase (decarboxylating), EC 2.3.1.179, 2.3.1.41
   H+ + Malonyl-acyl-carrierprotein- + Acetyl-ACP -> CO2 + Acetoacetyl-ACP + ACP  (cytosol)
   Genes: k141_2676_1629_709 or k141_70508_1980_1039

6. (3R)-3-Hydroxybutanoyl-[acyl-carrier protein]:NADP+ oxidoreductase, EC 1.1.1.100
   NADP + (R)-3-Hydroxybutanoyl-[acyl-carrier protein] <-> H+ + NADPH + Acetoacetyl-ACP  (cytosol)
   Genes: k141_39341_891_160

7. Tetradecanoyl-[acyl-carrier protein]:malonyl-CoA C-acyltransferase(decarboxylating, oxoacyl- and enoyl-reducing), EC 1.3.1.9
   H+ + NADH + (2E)-Tetradecenoyl-[acp] -> NAD + Myristoyl-ACP  (cytosol)
   Genes: k141_39341_2503_1790 or k141_70508_730_2

8. Tetradecanoyl-[acyl-carrier protein]:malonyl-[acyl-carrier-protein] C-acyltransferase (decarboxylating), EC 2.3.1.179, 2.3.1.41
   H+ + Myristoyl-ACP + Malonyl-acyl-carrierprotein- -> CO2 + 3-oxohexadecanoyl-acp + ACP  (cytosol)
   Genes: k141_2676_1629_709 or k141_70508_1980_1039

9. (3R)-3-Hydroxypalmitoyl-[acyl-carrier-protein]:NADP+ oxidoreductase, EC 1.1.1.100
   NADP + R-3-hydroxypalmitoyl-acyl-carrierprotein- <-> H+ + NADPH + 3-oxohexadecanoyl-acp  (cytosol)
   Genes: k141_39341_891_160

10. Dodecanoyl-[acyl-carrier protein]:malonyl-CoA C-acyltransferase(decarboxylating, oxoacyl- and enoyl-reducing), EC 1.3.1.9
   H+ + NADH + (2E)-Dodecenoyl-[acp] -> NAD + Dodecanoyl-ACP  (cytosol)
   Genes: k141_39341_2503_1790 or k141_70508_730_2

11. dodecanoyl-[acyl-carrier-protein]:malonyl-[acyl-carrier-protein] C-acyltransferase (decarboxylating), EC 2.3.1.179, 2.3.1.41
   H+ + Dodecanoyl-ACP + Malonyl-acyl-carrierprotein- -> CO2 + 3-oxotetradecanoyl-acp + ACP  (cytosol)
   Genes: k141_2676_1629_709 or k141_70508_1980_1039

12. (3R)-3-Hydroxytetradecanoyl-[acyl-carrier-protein]:NADP+ oxidoreductase, EC 1.1.1.100
   NADP + HMA <-> H+ + NADPH + 3-oxotetradecanoyl-acp  (cytosol)
   Genes: k141_39341_891_160

13. Dodecanoyl-[acyl-carrier-protein] hydrolase, EC 3.1.2.21
   H2O + Dodecanoyl-ACP -> H+ + ACP + ddca  (cytosol)
   Genes: k141_88287_3381_1126

14. Octanoyl-[acyl-carrier protein]:malonyl-CoA C-acyltransferase(decarboxylating, oxoacyl- and enoyl-reducing), EC 1.3.1.9
   H+ + NADH + (2E)-Octenoyl-[acp] -> NAD + Octanoyl-ACP  (cytosol)
   Genes: k141_39341_2503_1790 or k141_70508_730_2

15. Octanoyl-[acyl-carrier protein]:malonyl-[acyl-carrier-protein] C-acyltransferase (decarboxylating), EC 2.3.1.179, 2.3.1.41
   H+ + Octanoyl-ACP + Malonyl-acyl-carrierprotein- -> CO2 + 3-oxodecanoyl-acp + ACP  (cytosol)
   Genes: k141_2676_1629_709 or k141_70508_1980_1039

16. (3R)-3-Hydroxydecanoyl-[acyl-carrier-protein]:NADP+ oxidoreductase, EC 1.1.1.100
   H+ + NADPH + 3-oxodecanoyl-acp -> NADP + (R)-3-Hydroxydecanoyl-[acyl-carrier protein]  (cytosol)
   Genes: k141_39341_891_160

17. Hexanoyl-[acyl-carrier protein]:malonyl-CoA C-acyltransferase(decarboxylating, oxoacyl- and enoyl-reducing), EC 1.3.1.9
   H+ + NADH + (2E)-Hexenoyl-[acp] -> NAD + Hexanoyl-ACP  (cytosol)
   Genes: k141_39341_2503_1790 or k141_70508_730_2

18. hexanoyl-[acyl-carrier protein]:malonyl-[acyl-carrier-protein] C-acyltransferase (decarboxylating), EC 2.3.1.179, 2.3.1.41
   H+ + Hexanoyl-ACP + Malonyl-acyl-carrierprotein- -> CO2 + 3-oxooctanoyl-acp + ACP  (cytosol)
   Genes: k141_2676_1629_709 or k141_70508_1980_1039

19. (3R)-3-Hydroxyoctanoyl-[acyl-carrier-protein]:NADP+ oxidoreductase, EC 1.1.1.100
   NADP + (R)-3-Hydroxyoctanoyl-[acyl-carrier protein] <-> H+ + NADPH + 3-oxooctanoyl-acp  (cytosol)
   Genes: k141_39341_891_160

20. Decanoyl-[acyl-carrier protein]:malonyl-CoA C-acyltransferase(decarboxylating, oxoacyl- and enoyl-reducing), EC 1.3.1.9
   H+ + NADH + (2E)-Decenoyl-[acp] -> NAD + Decanoyl-ACP  (cytosol)
   Genes: k141_39341_2503_1790 or k141_70508_730_2

21. Decanoyl-[acyl-carrier protein]:malonyl-[acyl-carrier-protein] C-acyltransferase (decarboxylating), EC 2.3.1.179, 2.3.1.41
   H+ + Decanoyl-ACP + Malonyl-acyl-carrierprotein- -> CO2 + 3-oxododecanoyl-acp + ACP  (cytosol)
   Genes: k141_2676_1629_709 or k141_70508_1980_1039

22. (3R)-3-Hydroxydodecanoyl-[acyl-carrier-protein]:NADP+ oxidoreductase, EC 1.1.1.100
   NADP + D-3-Hydroxydodecanoyl-[acp] <-> H+ + NADPH + 3-oxododecanoyl-acp  (cytosol)
   Genes: k141_39341_891_160

23. Hexadecanoyl-[acyl-carrier protein]:malonyl-CoA C-acyltransferase(decarboxylating, oxoacyl- and enoyl-reducing), EC 1.3.1.9
   H+ + NADH + (2E)-Hexadecenoyl-[acp] -> NAD + hexadecanoyl-acp  (cytosol)
   Genes: k141_39341_2503_1790 or k141_70508_730_2

Genes: k141_39341_2503_1790, k141_70508_730_2, k141_39341_891_160, k141_2676_1629_709, k141_70508_1980_1039, k141_88287_3381_1126